Arginine and proline metabolism in Streptococcus mitis SK569
Subsystem of AGORA2 Streptococcus mitis SK569, a genome-scale metabolic model of Streptococcus mitis SK569, version 2.01. It holds 15 reactions and 20 genes.

1. 5-deoxyadenosine nuclosidase (5DOAN)
   5-Deoxyadenosine + H2O => 5-deoxyribose + Adenine  (cytosol)

2. N-acetylornithine carbamoyltransferase (ACOCT), EC 2.1.3.9
   N(2)-acetyl-L-ornithine + Carbamoyl phosphate => N-Acetyl-L-citrulline + phosphate  (cytosol)
   Genes: WP_000067881.1 or HMPREF9959_RS06360

3. arginine decarboxylase (ARGDC), EC 4.1.1.19
   L-arginine + H+ => agmatinium(2+) + CO2  (cytosol)
   Genes: WP_000661016.1 or HMPREF9959_RS10110

4. Agmantine deiminase (AGMD), EC 3.5.3.12
   agmatinium(2+) + H2O => N-Carbamoylputrescine + Ammonium  (cytosol)
   Genes: WP_000969486.1 or HMPREF9959_RS10130

5. L-Erythro-4-Hydroxyglutamate:2-Oxoglutarate Aminotransferase (EHGLAT), EC 2.6.1.1
   2-Oxoglutarate + erythro-4-hydroxy-L-glutamate(1-) => 4-hydroxy-2-oxoglutarate(2-) + L-glutamate  (cytosol)
   Genes: WP_000777797.1 or WP_001205268.1 or HMPREF9959_RS03485

6. glutamate 5-kinase (GLU5K), EC 2.7.2.11
   ATP + L-glutamate => ADP + L-Glutamate 5-phosphate  (cytosol)
   Genes: 1035187.4.377.peg

7. Glutamate-5-semialdehyde dehydrogenase, reversible (G5SDr), EC 1.2.1.41
   L-Glutamate 5-phosphate + H+ + NADPH <=> L-Glutamate 5-semialdehyde + NADP+ + phosphate  (cytosol)
   Genes: 1035187.4.376.peg

8. gamma-glutamyl-gamma aminobutyric acid dehydrogenase (GGGABADr), EC 1.2.1.-
   gamma-glutamyl-gamma-butyraldehyde + H2O + NADP+ <=> gamma-glutamyl-gamma aminobutyric acid + 2 H+ + NADPH  (cytosol)
   Genes: HMPREF9959_RS09580 or WP_000542498.1

9. Gamma-glutamyl-gamma aminobutyric acid dehydrogenase, NAD (GGGABARr), EC 1.2.1.-
   gamma-glutamyl-gamma-butyraldehyde + H2O + NAD+ <=> gamma-glutamyl-gamma aminobutyric acid + 2 H+ + NADH  (cytosol)
   Genes: WP_000542498.1 or HMPREF9959_RS09580

10. methylthioadenosine nucleosidase (MTAN), EC 3.2.2.16
   5-Methylthioadenosine + H2O => 5-Methylthio-D-ribose + Adenine  (cytosol)
   Genes: HMPREF9959_RS12025 and HMPREF9959_RS12025

11. L-ProlineNADP+ 5-oxidoreductase (P5CRyr), EC 1.5.1.2
   NADP+ + L-proline <=> 1-Pyrroline-5-carboxylate + 2 H+ + NADPH  (cytosol)
   Genes: HMPREF9959_RS04735 or WP_000689676.1

12. L-ProlineNAD+ 5-Oxidoreductase (PRO1x), EC 1.5.1.2, 1.5.99.8
   NAD+ + L-proline => 1-Pyrroline-5-carboxylate + 2 H+ + NADH  (cytosol)
   Genes: HMPREF9959_RS04735 or WP_000689676.1

13. Spermidine:putrescine 4-aminobutyltransferase (PSCNABT)
   Putrescine + Spermidine <=> trimethylenediaminium + Homospermidine  (cytosol)
   Genes: WP_000031938.1 or HMPREF9959_RS03400

14. Putrescine:putrescine 4-aminobutyltransferase (ammonia-forming) (PTRCABT)
   2 Putrescine <=> Homospermidine + Ammonium  (cytosol)
   Genes: HMPREF9959_RS03400 or WP_000031938.1

15. urease (UREA), EC 3.5.1.5
   H2O + 2 H+ + Urea => CO2 + 2 Ammonium  (cytosol)
   Genes: WP_001246715.1 or HMPREF9959_RS10135